Glutathione metabolism in Escherichia coli HM27
Subsystem of AGORA2 Escherichia coli HM27, a genome-scale metabolic model of Escherichia coli HM27, version 2.01. It holds 12 reactions and 21 genes.

reaction | equation | compartment | EC | gene rule | PMID
AMPTASECG: Alanyl Aminopeptidase (Cys-Gly) | L-cysteinylglycine + H2O -> L-cysteine + Glycine | cytosol | 3.4.11.1, 3.4.11.2, 3.4.11.23, 3.4.13.-, 3.4.13.18 | (HM27_RS19920 or WP_001018194.1) or HM27_RS14155 or HM27_RS23645 or HM27_RS23325 or HM27_RS08640 or HM27_RS07780 or (WP_000133524.1 or HM27_RS10680) or (HM27_RS07780 or HM27_RS14430) | -
GLUCYS: Gamma-Glutamylcysteine Synthetase | ATP + L-cysteine + L-glutamate -> ADP + gamma-L-Glutamyl-L-cysteine + H+ + phosphate | cytosol | 6.3.2.2 | HM27_RS04530 or WP_000611781.1 | -
GTHS: Glutathione Synthetase | ATP + gamma-L-Glutamyl-L-cysteine + Glycine -> ADP + Reduced glutathione + H+ + phosphate | cytosol | 6.3.2.3 | HM27_RS06885 | -
GOR: Glutathione: 15-HPETE oxidoreductase | 15(S)-HPETE(1-) + 2 Reduced glutathione <-> Oxidized glutathione + H2O + (15S)-15-Hydroxy-5,8,11-cis-13-trans-eicosatetraenoate | cytosol | - | HM27_RS22570 or WP_001154199.1 | -
GTHRD: glutathione disulfide reductase | 2 Reduced glutathione + NADP+ <-> Oxidized glutathione + H+ + NADPH | cytosol | 1.8.1.7 | HM27_RS06540 | -
GTHP: Glutathione Peroxidase | 2 Reduced glutathione + Hydrogen peroxide -> Oxidized glutathione + 2 H2O | cytosol | 1.11.1.9 | (HM27_RS22570 or WP_001154199.1) or (HM27_RS22570 or WP_001154199.1) | -
PGCGGCT: Glutathione:poly(4-glutamyl-cysteinyl)glycine 4-glutamylcysteinyltransferase | (gamma-Glutamylcysteine)n-glycine + Reduced glutathione <-> [Glu(-Cys)]n+1-Gly + Glycine | cytosol | - | WP_000595130.1 | -
OPAHir: 5-Oxoproline Amidohydrolase (ATP-Hydrolysing) (Ir) | 5-oxoprolinate + ATP + 2 H2O -> ADP + L-glutamate + H+ + phosphate | cytosol | 3.5.2.9 | WP_000105562.1 or HM27_RS06830 | -
5GLUP5T1: (5-Glutamyl)-peptide:amino-acid 5-glutamyltransferase | L-3-Cyanoalanine + L-glutamate + H+ <-> gamma-Glutamyl-beta-cyanoalanine + H2O | cytosol | 2.3.2.2 | HM27_RS05575 | -
5GLUP5T2: (5-Glutamyl)-peptide:amino-acid 5-glutamyltransferase | L-3-Cyanoalanine + L-glutamate + 2 H+ -> gamma-Glutamyl-3-aminopropiononitrile + CO2 + H2O | cytosol | 2.3.2.2 | HM27_RS05575 | -
GGTA: Gamma-glutamyltransferase | L-cysteinylglycine + L-glutamate -> Reduced glutathione + H2O | cytosol | 2.3.2.2 | HM27_RS05575 | -
TPTHOR: trypanothione:hydroperoxide oxidoreductase | N1,N8-Bis(glutathionyl)spermidine + Hydroperoxide <-> H2O + ROH + Trypanothione disulfide | cytosol | - | WP_001068682.1 | -